A KEGG organism pathway
Organism: Pseudonocardia sp. EC080610-09 (Prokaryotes > Bacteria > Actinomycetota > Pseudonocardia)
Projected from a reference pathway through KEGG orthologs, so not all of it need apply to this organism.

Reaction sequence 1 (genes listed for only part of it)
(1) Geranylgeranyl diphosphate => Prephytoene diphosphate. 2 Geranylgeranyl diphosphate <=> Diphosphate + Prephytoene diphosphate (R02065, EC 2.5.1.32). Catalysed by 15-cis-phytoene synthase: AD006_23320.
(2) Prephytoene diphosphate => 15-cis-Phytoene. Prephytoene diphosphate <=> Diphosphate + 15-cis-Phytoene (R04218, EC 2.5.1.32). Catalysed by 15-cis-phytoene synthase: AD006_23320.
(3) 15-cis-Phytoene => 15,9'-dicis-Phytofluene. Reaction R09653. No gene is listed for this step.
(4) 15,9'-dicis-Phytofluene => 9,15,9'-tricis-zeta-Carotene. Reaction R09654. No gene is listed for this step.
(5) 9,15,9'-tricis-zeta-Carotene => 9,9'-dicis-zeta-Carotene. Reaction R09655. No gene is listed for this step.
(6) 9,9'-dicis-zeta-Carotene => 7,9,9'-tricis-Neurosporene. Reaction R09656. No gene is listed for this step.
(7) 7,9,9'-tricis-Neurosporene => 7,9,7',9'-tetracis-Lycopene. Reaction R09658. No gene is listed for this step.
(8) 7,9,7',9'-tetracis-Lycopene => Lycopene. Reaction R07512. No gene is listed for this step.
(9) From the product of step 2: 15-cis-Phytoene => all-trans-Phytofluene. 15-cis-Phytoene + Acceptor <=> all-trans-Phytofluene + Reduced acceptor (R09692, EC 1.3.99.28, 1.3.99.29, 1.3.99.31). Catalysed by phytoene desaturase: AD006_23310.
(10) all-trans-Phytofluene => all-trans-zeta-Carotene. all-trans-Phytofluene + Acceptor <=> all-trans-zeta-Carotene + Reduced acceptor (R04787, EC 1.3.99.28, 1.3.99.29, 1.3.99.31). Catalysed by phytoene desaturase: AD006_23310.
(11) all-trans-zeta-Carotene => all-trans-Neurosporene. all-trans-zeta-Carotene + Reduced acceptor + Oxygen <=> all-trans-Neurosporene + 2 H2O + Acceptor (R04798, EC 1.3.99.26, 1.3.99.28, 1.3.99.31). Catalysed by phytoene desaturase: AD006_23310.
(12) all-trans-Neurosporene => Lycopene. all-trans-Neurosporene + Reduced acceptor + Oxygen <=> Lycopene + Acceptor + 2 H2O (R04800, EC 1.3.99.26, 1.3.99.31). Catalysed by phytoene desaturase: AD006_23310.

Reaction sequence 2 (genes listed for only part of it)
(1) Lycopene <=> gamma-Carotene (R05341, EC 5.5.1.19). Catalysed by lycopene beta-cyclase: AD006_17135.
(2) gamma-Carotene <=> beta-Carotene (R03824, EC 5.5.1.19). Catalysed by lycopene beta-cyclase: AD006_17135.
(3) beta-Carotene => beta-Cryptoxanthin. Reaction R07558. No gene is listed for this step.
(4) beta-Cryptoxanthin => Zeaxanthin. Reaction R07559. No gene is listed for this step.

Further reactions
- delta-Carotene <=> alpha-Carotene (R06962, EC 5.5.1.19). Catalysed by lycopene beta-cyclase: AD006_17135.
- Prephytoene diphosphate => 15-cis-Phytoene. Prephytoene diphosphate <=> all-trans-Phytoene + Diphosphate (R07270, EC 2.5.1.32). Catalysed by 15-cis-phytoene synthase: AD006_23320.
- all-trans-Neurosporene <=> beta-Zeacarotene (R04801, EC 5.5.1.19). Catalysed by lycopene beta-cyclase: AD006_17135.
- beta-Zeacarotene <=> 7,8-Dihydro-beta-carotene (R07856, EC 5.5.1.19). Catalysed by lycopene beta-cyclase: AD006_17135.
- gamma-Carotene => Chlorobactene. gamma-Carotene + 2 Acceptor <=> Chlorobactene + 2 Reduced acceptor (R07541, EC 1.3.99.39). Catalysed by carotenoid phi-ring synthase / carotenoid chi-ring synthase: AD006_20590.
- beta-Carotene => beta-Isorenieratene. beta-Carotene + 2 Acceptor <=> beta-Isorenieratene + 2 Reduced acceptor (R07857, EC 1.3.99.39). Catalysed by carotenoid phi-ring synthase / carotenoid chi-ring synthase: AD006_20590.
- beta-Isorenieratene => Isorenieratene. beta-Isorenieratene + 2 Acceptor <=> Isorenieratene + 2 Reduced acceptor (R07858, EC 1.3.99.39). Catalysed by carotenoid phi-ring synthase / carotenoid chi-ring synthase: AD006_20590.

This pathway is Carotenoid biosynthesis - Pseudonocardia sp. EC080610-09.
KEGG pathway pseq00906
Class: Metabolism > Metabolism of terpenoids and polyketides

Modules complete in this genome
- Lycopene biosynthesis, geranylgeranyl-PP => lycopene (M00097)
